A KEGG organism pathway
Organism: Weissella coleopterorum (Prokaryotes > Bacteria > Bacilli > Weissella) (part 1 of 2)
Genes are placed on KEGG's reference pathway by orthology. The organism may not use every step.

## Reaction sequence 1
1) ADP <=> dADP. dADP + Thioredoxin disulfide + H2O <=> Thioredoxin + ADP (R02017, EC 1.17.4.1). Catalysed by ribonucleoside-diphosphate reductase alpha chain: nrdE (G7084_04000); ribonucleoside-diphosphate reductase beta chain: nrdF (G7084_04005).
2) dADP <=> dATP. ATP + dADP <=> ADP + dATP (R01137, EC 2.7.4.6). Catalysed by nucleoside-diphosphate kinase: ndk (G7084_04915).
3) New starting compound: GDP <=> dGDP. dGDP + Thioredoxin disulfide + H2O <=> GDP + Thioredoxin (R02019, EC 1.17.4.1). Catalysed by ribonucleoside-diphosphate reductase alpha chain: nrdE; ribonucleoside-diphosphate reductase beta chain: nrdF.
4) dGDP <=> dGTP. ATP + dGDP <=> ADP + dGTP (R01857, EC 2.7.4.6). Catalysed by nucleoside-diphosphate kinase: ndk.
5) New starting compound: CDP <=> dCDP. dCDP + Thioredoxin disulfide + H2O <=> Thioredoxin + CDP (R02024, EC 1.17.4.1). Catalysed by ribonucleoside-diphosphate reductase alpha chain: nrdE; ribonucleoside-diphosphate reductase beta chain: nrdF.
6) dCDP <=> dCTP. ATP + dCDP <=> ADP + dCTP (R02326, EC 2.7.4.6). Catalysed by nucleoside-diphosphate kinase: ndk.
7) New starting compound: UDP <=> dUDP. dUDP + Thioredoxin disulfide + H2O <=> Thioredoxin + UDP (R02018, EC 1.17.4.1). Catalysed by ribonucleoside-diphosphate reductase alpha chain: nrdE; ribonucleoside-diphosphate reductase beta chain: nrdF.
8) dUDP <=> dUTP. ATP + dUDP <=> ADP + dUTP (R02331, EC 2.7.4.6). Catalysed by nucleoside-diphosphate kinase: ndk.

## Reaction sequence 2
1) D-Fructose 6-phosphate <=> D-Glucosamine 6-phosphate. L-Glutamine + D-Fructose 6-phosphate <=> L-Glutamate + D-Glucosamine 6-phosphate (R00768, EC 2.6.1.16). Catalysed by glutamine---fructose-6-phosphate transaminase (isomerizing): glmS (G7084_05920).
2) D-Glucosamine 6-phosphate <=> alpha-D-Glucosamine 1-phosphate. alpha-D-Glucosamine 1-phosphate <=> D-Glucosamine 6-phosphate (R02060, EC 5.4.2.10). Catalysed by phosphoglucosamine mutase: G7084_02840.
3) alpha-D-Glucosamine 1-phosphate <=> N-Acetyl-alpha-D-glucosamine 1-phosphate. Acetyl-CoA + alpha-D-Glucosamine 1-phosphate <=> CoA + N-Acetyl-alpha-D-glucosamine 1-phosphate (R05332, EC 2.3.1.157). Catalysed by bifunctional UDP-N-acetylglucosamine pyrophosphorylase / glucosamine-1-phosphate N-acetyltransferase: glmU (G7084_02260).
4) N-Acetyl-alpha-D-glucosamine 1-phosphate <=> UDP-N-acetyl-alpha-D-glucosamine. UTP + N-Acetyl-alpha-D-glucosamine 1-phosphate <=> Diphosphate + UDP-N-acetyl-alpha-D-glucosamine (R00416, EC 2.7.7.23). Catalysed by bifunctional UDP-N-acetylglucosamine pyrophosphorylase / glucosamine-1-phosphate N-acetyltransferase: glmU.
5) UDP-N-acetyl-alpha-D-glucosamine <=> UDP-N-acetyl-3-(1-carboxyvinyl)-D-glucosamine. Phosphoenolpyruvate + UDP-N-acetyl-alpha-D-glucosamine <=> UDP-N-acetyl-3-(1-carboxyvinyl)-D-glucosamine + Orthophosphate (R00660, EC 2.5.1.7). Catalysed by UDP-N-acetylglucosamine 1-carboxyvinyltransferase: G7084_02335.
6) UDP-N-acetyl-3-(1-carboxyvinyl)-D-glucosamine <=> UDP-N-acetylmuramate. UDP-N-acetylmuramate + NAD+ <=> UDP-N-acetyl-3-(1-carboxyvinyl)-D-glucosamine + NADH + H+ (R03191, EC 1.3.1.98). Catalysed by UDP-N-acetylmuramate dehydrogenase: murB (G7084_02820). Alternatively: UDP-N-acetylmuramate + NADP+ <=> UDP-N-acetyl-3-(1-carboxyvinyl)-D-glucosamine + NADPH + H+ (R03192, EC 1.3.1.98). Catalysed by UDP-N-acetylmuramate dehydrogenase: murB.

## Reaction sequence 3
1) Glycerone phosphate <=> D-Glyceraldehyde 3-phosphate. D-Glyceraldehyde 3-phosphate <=> Glycerone phosphate (R01015, EC 5.3.1.1). Catalysed by triosephosphate isomerase (TIM): G7084_06735.
2) D-Glyceraldehyde 3-phosphate <=> 3-Phospho-D-glyceroyl phosphate. D-Glyceraldehyde 3-phosphate + Orthophosphate + NAD+ <=> 3-Phospho-D-glyceroyl phosphate + NADH + H+ (R01061, EC 1.2.1.12). Catalysed by glyceraldehyde 3-phosphate dehydrogenase (phosphorylating): gap (G7084_06695).
3) 3-Phospho-D-glyceroyl phosphate <=> 3-Phospho-D-glycerate. ATP + 3-Phospho-D-glycerate <=> ADP + 3-Phospho-D-glyceroyl phosphate (R01512, EC 2.7.2.3). Catalysed by phosphoglycerate kinase: G7084_06690.
4) 3-Phospho-D-glycerate <=> 2-Phospho-D-glycerate. 2-Phospho-D-glycerate <=> 3-Phospho-D-glycerate (R01518, EC 5.4.2.11). Catalysed by 2,3-bisphosphoglycerate-dependent phosphoglycerate mutase: gpmA (G7084_02410).
5) 2-Phospho-D-glycerate <=> Phosphoenolpyruvate. 2-Phospho-D-glycerate <=> Phosphoenolpyruvate + H2O (R00658, EC 4.2.1.11). Catalysed by enolase 1/2/3: eno (G7084_06730).
6) Phosphoenolpyruvate <=> Pyruvate. ATP + Pyruvate <=> ADP + Phosphoenolpyruvate (R00200, EC 2.7.1.40). Catalysed by pyruvate kinase: pyk (G7084_03060).

## Reaction sequence 4
1) UDP <=> dUDP. Reaction R02018 (nrdE, nrdF), as in step 7 of reaction sequence 1.
2) dUDP <=> dUTP. Reaction R02331 (ndk), as in step 8 of reaction sequence 1.
3) dUTP <=> dUMP. dUTP + H2O <=> dUMP + Diphosphate (R02100, EC 3.6.1.23). Catalysed by dUTP diphosphatase: G7084_05475, G7084_07395.
4) dUMP <=> dTMP. dUMP + 5,10-Methylenetetrahydrofolate <=> Dihydrofolate + dTMP (R02101, EC 2.1.1.45). Catalysed by thymidylate synthase: G7084_00700.
5) dTMP <=> dTDP. ATP + dTMP <=> ADP + dTDP (R02094, EC 2.7.4.9). Catalysed by dTMP kinase: G7084_07875.
6) dTDP <=> dTTP. ATP + dTDP <=> ADP + dTTP (R02093, EC 2.7.4.6). Catalysed by nucleoside-diphosphate kinase: ndk.

## Reaction sequence 5
1) UMP <=> UDP. ATP + UMP <=> ADP + UDP (R00158, EC 2.7.4.22). Catalysed by uridylate kinase: G7084_05930.
2) UDP <=> UTP. ATP + UDP <=> ADP + UTP (R00156, EC 2.7.4.6). Catalysed by nucleoside-diphosphate kinase: ndk.
3) UTP <=> CTP. ATP + UTP + Ammonia <=> ADP + Orthophosphate + CTP (R00571, EC 6.3.4.2). Catalysed by CTP synthase: G7084_02330. Alternatively: ATP + UTP + L-Glutamine + H2O <=> ADP + Orthophosphate + CTP + L-Glutamate (R00573, EC 6.3.4.2). Catalysed by CTP synthase: G7084_02330.
4) CTP <=> CDP. ATP + CDP <=> ADP + CTP (R00570, EC 2.7.4.6). Catalysed by nucleoside-diphosphate kinase: ndk.

## Reaction sequence 6
1) D-Glucuronate <=> D-Fructuronate (R01482, EC 5.3.1.12). Catalysed by glucuronate isomerase: uxaC (G7084_07680).
2) D-Fructuronate <=> D-Mannonate. D-Mannonate + NAD+ <=> D-Fructuronate + NADH + H+ (R02454, EC 1.1.1.57). Catalysed by fructuronate reductase: G7084_07675.
3) D-Mannonate <=> 2-Dehydro-3-deoxy-D-gluconate. D-Mannonate <=> 2-Dehydro-3-deoxy-D-gluconate + H2O (R05606, EC 4.2.1.8). Catalysed by mannonate dehydratase: uxuA (G7084_07705).
4) 2-Dehydro-3-deoxy-D-gluconate <=> 2-Dehydro-3-deoxy-6-phospho-D-gluconate. ATP + 2-Dehydro-3-deoxy-D-gluconate <=> ADP + 2-Dehydro-3-deoxy-6-phospho-D-gluconate (R01541, EC 2.7.1.45). Catalysed by 2-dehydro-3-deoxygluconokinase: G7084_02555, G7084_07715.
5) 2-Dehydro-3-deoxy-6-phospho-D-gluconate <=> Pyruvate + D-Glyceraldehyde 3-phosphate. 2-Dehydro-3-deoxy-6-phospho-D-gluconate <=> D-Glyceraldehyde 3-phosphate + Pyruvate (R05605, EC 4.1.2.14). Catalysed by 2-dehydro-3-deoxyphosphogluconate aldolase / (4S)-4-hydroxy-2-oxoglutarate aldolase: eda (G7084_07725).

## Reaction sequence 7
1) beta-D-Glucose 6-phosphate <=> D-Glucono-1,5-lactone 6-phosphate. beta-D-Glucose 6-phosphate + NADP+ <=> D-Glucono-1,5-lactone 6-phosphate + NADPH + H+ (R02736, EC 1.1.1.363, 1.1.1.49). Catalysed by glucose-6-phosphate 1-dehydrogenase: G7084_02245. Alternatively: beta-D-Glucose 6-phosphate + NAD+ <=> D-Glucono-1,5-lactone 6-phosphate + NADH + H+ (R10907, EC 1.1.1.363). Catalysed by glucose-6-phosphate 1-dehydrogenase: G7084_02245.
2) D-Glucono-1,5-lactone 6-phosphate <=> 6-Phospho-D-gluconate. D-Glucono-1,5-lactone 6-phosphate + H2O <=> 6-Phospho-D-gluconate (R02035, EC 3.1.1.31). Catalysed by 6-phosphogluconolactonase: G7084_06480.
3) 6-Phospho-D-gluconate <=> D-Ribulose 5-phosphate. 6-Phospho-D-gluconate + NADP+ <=> D-Ribulose 5-phosphate + CO2 + NADPH + H+ (R01528, EC 1.1.1.44). Catalysed by 6-phosphogluconate dehydrogenase: gndA (G7084_01900), gnd (G7084_07700), gnd (G7084_08055). Alternatively: 6-Phospho-D-gluconate + NAD+ <=> D-Ribulose 5-phosphate + CO2 + NADH + H+ (R10221, EC 1.1.1.343). Catalysed by 6-phosphogluconate dehydrogenase: gndA, gnd.

## Reaction sequence 8
1) Pantothenate <=> D-4'-Phosphopantothenate. ATP + Pantothenate <=> ADP + D-4'-Phosphopantothenate (R03018, EC 2.7.1.33). Catalysed by type I pantothenate kinase: G7084_03000.
2) D-4'-Phosphopantothenate <=> (R)-4'-Phosphopantothenoyl-L-cysteine. CTP + D-4'-Phosphopantothenate + L-Cysteine <=> CMP + Diphosphate + (R)-4'-Phosphopantothenoyl-L-cysteine (R04231, EC 6.3.2.5). Catalysed by phosphopantothenoylcysteine decarboxylase / phosphopantothenate---cysteine ligase: coaBC (G7084_06165).
3) (R)-4'-Phosphopantothenoyl-L-cysteine <=> Pantetheine 4'-phosphate. (R)-4'-Phosphopantothenoyl-L-cysteine <=> Pantetheine 4'-phosphate + CO2 (R03269, EC 4.1.1.36). Catalysed by phosphopantothenoylcysteine decarboxylase / phosphopantothenate---cysteine ligase: coaBC.
4) Pantetheine 4'-phosphate <=> Dephospho-CoA. ATP + Pantetheine 4'-phosphate <=> Diphosphate + Dephospho-CoA (R03035, EC 2.7.7.3). Catalysed by pantetheine-phosphate adenylyltransferase: coaD (G7084_04790).
5) Dephospho-CoA <=> CoA. ATP + Dephospho-CoA <=> ADP + CoA (R00130, EC 2.7.1.24). Catalysed by dephospho-CoA kinase: G7084_04230.

## Reaction sequence 9
1) IMP <=> N6-(1,2-Dicarboxyethyl)-AMP. GTP + IMP + L-Aspartate <=> GDP + Orthophosphate + N6-(1,2-Dicarboxyethyl)-AMP (R01135, EC 6.3.4.4). Catalysed by adenylosuccinate synthase: G7084_07220.
2) N6-(1,2-Dicarboxyethyl)-AMP <=> AMP. N6-(1,2-Dicarboxyethyl)-AMP <=> Fumarate + AMP (R01083, EC 4.3.2.2). Catalysed by adenylosuccinate lyase: G7084_05885.
3) AMP <=> ADP. ATP + AMP <=> 2 ADP (R00127, EC 2.7.4.3). Catalysed by adenylate kinase: G7084_02175.
4) ADP <=> ATP. ATP + NDP <=> ADP + Nucleoside triphosphate (R00331, EC 2.7.4.6). Catalysed by nucleoside-diphosphate kinase: ndk.

## Reaction sequence 10
1) Dimethylallyl diphosphate + Isopentenyl diphosphate <=> Geranyl diphosphate. Dimethylallyl diphosphate + Isopentenyl diphosphate <=> Diphosphate + Geranyl diphosphate (R01658, EC 2.5.1.1). Catalysed by geranylgeranyl diphosphate synthase, type II: G7084_03245.
2) Geranyl diphosphate + Isopentenyl diphosphate <=> trans,trans-Farnesyl diphosphate. Geranyl diphosphate + Isopentenyl diphosphate <=> Diphosphate + trans,trans-Farnesyl diphosphate (R02003, EC 2.5.1.10). Catalysed by geranylgeranyl diphosphate synthase, type II: G7084_03245.
3) trans,trans-Farnesyl diphosphate + Isopentenyl diphosphate <=> Geranylgeranyl diphosphate. trans,trans-Farnesyl diphosphate + Isopentenyl diphosphate <=> Diphosphate + Geranylgeranyl diphosphate (R02061, EC 2.5.1.29). Catalysed by geranylgeranyl diphosphate synthase, type II: G7084_03245.

## Reaction sequence 11
1) alpha-D-Glucose <=> alpha-D-Glucose 6-phosphate. ATP + alpha-D-Glucose <=> ADP + alpha-D-Glucose 6-phosphate (R01786, EC 2.7.1.2). Catalysed by glucokinase: G7084_07335.
2) alpha-D-Glucose 6-phosphate <=> D-Glucose 1-phosphate. D-Glucose 1-phosphate <=> alpha-D-Glucose 6-phosphate (R00959, EC 5.4.2.2). Catalysed by phosphoglucomutase: G7084_04585.
3) D-Glucose 1-phosphate <=> UDP-glucose. UTP + D-Glucose 1-phosphate <=> Diphosphate + UDP-glucose (R00289, EC 2.7.7.9). Catalysed by UTP--glucose-1-phosphate uridylyltransferase: galU (G7084_06760).

## Reaction sequence 12
1) Acetyl-CoA <=> Acetyl phosphate. Acetyl-CoA + Orthophosphate <=> CoA + Acetyl phosphate (R00230, EC 2.3.1.8). Catalysed by phosphate acetyltransferase: pta (G7084_02800).
2) Acetyl phosphate <=> Acetate. ATP + Acetate <=> ADP + Acetyl phosphate (R00315, EC 2.7.2.1). Catalysed by acetate kinase: G7084_04525.

## Reaction sequence 13
1) UDP-glucose <=> UDP-alpha-D-galactose (R00291, EC 5.1.3.2). Catalysed by UDP-glucose 4-epimerase: galE (G7084_07850).
2) UDP-alpha-D-galactose <=> UDP-alpha-D-galactofuranose (R00505, EC 5.4.99.9). Catalysed by UDP-galactopyranose mutase: glf (G7084_03285), glf (G7084_05415).

## Reaction sequence 14 (genes listed for only part of it)
1) beta-D-Glucose 6-phosphate <=> D-Glucono-1,5-lactone 6-phosphate. Reaction R02736 (G7084_02245), as in step 1 of reaction sequence 7. Alternatively: Reaction R10907 (G7084_02245), as in step 1 of reaction sequence 7.
2) D-Glucono-1,5-lactone 6-phosphate <=> 6-Phospho-D-gluconate. Reaction R02035 (G7084_06480), as in step 2 of reaction sequence 7.
3) 6-Phospho-D-gluconate <=> D-Ribulose 5-phosphate. Reaction R01528 (gndA, gnd), as in step 3 of reaction sequence 7. Alternatively: Reaction R10221 (gndA, gnd), as in step 3 of reaction sequence 7.
4) D-Ribulose 5-phosphate <=> D-Xylulose 5-phosphate (R01529, EC 5.1.3.1). Catalysed by ribulose-phosphate 3-epimerase: G7084_04560.
5) From the product of step 3: D-Ribulose 5-phosphate <=> D-Ribose 5-phosphate. D-Ribose 5-phosphate <=> D-Ribulose 5-phosphate (R01056, EC 5.3.1.6). Catalysed by ribose 5-phosphate isomerase A: rpiA (G7084_00315).
6) D-Ribose 5-phosphate + D-Xylulose 5-phosphate <=> Sedoheptulose 7-phosphate + D-Glyceraldehyde 3-phosphate. Sedoheptulose 7-phosphate + D-Glyceraldehyde 3-phosphate <=> D-Ribose 5-phosphate + D-Xylulose 5-phosphate (R01641, EC 2.2.1.1). Catalysed by transketolase: tkt (G7084_07635).
7) Sedoheptulose 7-phosphate + D-Glyceraldehyde 3-phosphate <=> D-Erythrose 4-phosphate + D-Fructose 6-phosphate. Reaction R08575. No gene is listed for this step.
8) D-Erythrose 4-phosphate + D-Xylulose 5-phosphate <=> D-Fructose 6-phosphate + D-Glyceraldehyde 3-phosphate. D-Fructose 6-phosphate + D-Glyceraldehyde 3-phosphate <=> D-Erythrose 4-phosphate + D-Xylulose 5-phosphate (R01067, EC 2.2.1.1). Catalysed by transketolase: tkt.
9) D-Fructose 6-phosphate <=> alpha-D-Glucose 6-phosphate. alpha-D-Glucose 6-phosphate <=> D-Fructose 6-phosphate (R13199, EC 5.3.1.9). Catalysed by glucose-6-phosphate isomerase: G7084_06870.
10) alpha-D-Glucose 6-phosphate <=> beta-D-Glucose 6-phosphate (R02739, EC 5.3.1.9). Catalysed by glucose-6-phosphate isomerase: G7084_06870.

## Reaction sequence 15 (genes listed for only part of it)
1) CO2 + D-Ribulose 1,5-bisphosphate <=> 3-Phospho-D-glycerate. Reaction R00024. No gene is listed for this step.
2) 3-Phospho-D-glycerate <=> 3-Phospho-D-glyceroyl phosphate. Reaction R01512 (G7084_06690), as in step 3 of reaction sequence 3.
3) 3-Phospho-D-glyceroyl phosphate <=> D-Glyceraldehyde 3-phosphate. Reaction R01061 (gap), as in step 2 of reaction sequence 3.
4) D-Glyceraldehyde 3-phosphate <=> Glycerone phosphate. Reaction R01015 (G7084_06735), as in step 1 of reaction sequence 3.
5) D-Glyceraldehyde 3-phosphate + Glycerone phosphate <=> D-Fructose 1,6-bisphosphate. D-Fructose 1,6-bisphosphate <=> Glycerone phosphate + D-Glyceraldehyde 3-phosphate (R01068, EC 4.1.2.13). Catalysed by fructose-bisphosphate aldolase, class II: fba (G7084_04955).
6) D-Fructose 1,6-bisphosphate <=> D-Fructose 6-phosphate. Reaction R00762. No gene is listed for this step.
7) D-Fructose 6-phosphate + D-Glyceraldehyde 3-phosphate <=> D-Erythrose 4-phosphate + D-Xylulose 5-phosphate. Reaction R01067 (tkt), as in step 8 of reaction sequence 14.
8) D-Erythrose 4-phosphate + Glycerone phosphate <=> Sedoheptulose 1,7-bisphosphate. Sedoheptulose 1,7-bisphosphate <=> Glycerone phosphate + D-Erythrose 4-phosphate (R01829, EC 4.1.2.13). Catalysed by fructose-bisphosphate aldolase, class II: fba.
9) From the product of step 7: D-Erythrose 4-phosphate + D-Fructose 6-phosphate <=> Sedoheptulose 7-phosphate + D-Glyceraldehyde 3-phosphate. Reaction R08575. No gene is listed for this step.
10) From the product of step 8: Sedoheptulose 1,7-bisphosphate <=> Sedoheptulose 7-phosphate. Reaction R01845. No gene is listed for this step.
11) Sedoheptulose 7-phosphate + D-Glyceraldehyde 3-phosphate <=> D-Ribose 5-phosphate + D-Xylulose 5-phosphate. Reaction R01641 (tkt), as in step 6 of reaction sequence 14.
12) D-Ribose 5-phosphate <=> D-Ribulose 5-phosphate. Reaction R01056 (rpiA), as in step 5 of reaction sequence 14.
13) From the product of step 11: D-Xylulose 5-phosphate <=> D-Ribulose 5-phosphate. Reaction R01529 (G7084_04560), as in step 4 of reaction sequence 14.
14) D-Ribulose 5-phosphate <=> D-Ribulose 1,5-bisphosphate. Reaction R01523. No gene is listed for this step.

## Reaction sequence 16 (genes listed for only part of it)
1) Acetyl-CoA <=> Acetoacetyl-CoA. 2 Acetyl-CoA <=> CoA + Acetoacetyl-CoA (R00238, EC 2.3.1.9). Catalysed by acetyl-CoA C-acetyltransferase: G7084_05240.
2) Acetoacetyl-CoA + Acetyl-CoA <=> (S)-3-Hydroxy-3-methylglutaryl-CoA. (S)-3-Hydroxy-3-methylglutaryl-CoA + CoA <=> Acetyl-CoA + H2O + Acetoacetyl-CoA (R01978, EC 2.3.3.10). Catalysed by hydroxymethylglutaryl-CoA synthase: G7084_06160.
3) (S)-3-Hydroxy-3-methylglutaryl-CoA <=> (R)-Mevalonate. Reaction R02082. No gene is listed for this step.
4) (R)-Mevalonate <=> (R)-5-Phosphomevalonate. ATP + (R)-Mevalonate <=> ADP + (R)-5-Phosphomevalonate (R02245, EC 2.7.1.36). Catalysed by mevalonate kinase: mvk (G7084_05630).
5) (R)-5-Phosphomevalonate <=> (R)-5-Diphosphomevalonate. ATP + (R)-5-Phosphomevalonate <=> ADP + (R)-5-Diphosphomevalonate (R03245, EC 2.7.4.2). Catalysed by phosphomevalonate kinase: G7084_05640.
6) (R)-5-Diphosphomevalonate <=> Isopentenyl diphosphate. ATP + (R)-5-Diphosphomevalonate <=> ADP + Orthophosphate + Isopentenyl diphosphate + CO2 (R01121, EC 4.1.1.33). Catalysed by diphosphomevalonate decarboxylase: mvaD (G7084_05635).
7) Isopentenyl diphosphate <=> Dimethylallyl diphosphate (R01123, EC 5.3.3.2). Catalysed by isopentenyl-diphosphate Delta-isomerase: G7084_05645.

## Reaction sequence 17 (genes listed for only part of it)
1) IMP <=> Xanthosine 5'-phosphate. Reaction R01130. No gene is listed for this step.
2) Xanthosine 5'-phosphate <=> GMP. ATP + Xanthosine 5'-phosphate + Ammonia <=> AMP + Diphosphate + GMP (R01230, EC 6.3.5.2). Catalysed by GMP synthase (glutamine-hydrolysing): guaA (G7084_00995). Alternatively: ATP + Xanthosine 5'-phosphate + L-Glutamine + H2O <=> AMP + Diphosphate + GMP + L-Glutamate (R01231, EC 6.3.5.2). Catalysed by GMP synthase (glutamine-hydrolysing): guaA.
3) GMP <=> GDP. ATP + GMP <=> ADP + GDP (R00332, EC 2.7.4.8). Catalysed by guanylate kinase: G7084_02595, gmk (G7084_03265).
4) GDP <=> GTP. ATP + GDP <=> ADP + GTP (R00330, EC 2.7.4.6). Catalysed by nucleoside-diphosphate kinase: ndk.

## Reaction sequence 18 (genes listed for only part of it)
1) Tetrahydrofolate <=> 5,10-Methylenetetrahydrofolate. 5,10-Methylenetetrahydrofolate + Glycine + H2O <=> Tetrahydrofolate + L-Serine (R00945, EC 2.1.2.1). Catalysed by glycine hydroxymethyltransferase: G7084_01965.
2) 5,10-Methylenetetrahydrofolate <=> 5,10-Methenyltetrahydrofolate. 5,10-Methylenetetrahydrofolate + NADP+ <=> 5,10-Methenyltetrahydrofolate + NADPH (R01220, EC 1.5.1.5). Catalysed by methylenetetrahydrofolate dehydrogenase (NADP+) / methenyltetrahydrofolate cyclohydrolase: G7084_03230.
3) 5,10-Methenyltetrahydrofolate <=> 10-Formyltetrahydrofolate. 5,10-Methenyltetrahydrofolate + H2O <=> 10-Formyltetrahydrofolate + H+ (R01655, EC 3.5.4.9). Catalysed by methylenetetrahydrofolate dehydrogenase (NADP+) / methenyltetrahydrofolate cyclohydrolase: G7084_03230.
4) 10-Formyltetrahydrofolate <=> Tetrahydrofolate. Reaction R00943. No gene is listed for this step.

## Reaction sequence 19 (genes listed for only part of it)
1) 5-(2-Hydroxyethyl)-4-methylthiazole <=> 4-Methyl-5-(2-phosphooxyethyl)thiazole. ATP + 5-(2-Hydroxyethyl)-4-methylthiazole <=> ADP + 4-Methyl-5-(2-phosphooxyethyl)thiazole (R04448, EC 2.7.1.50). Catalysed by hydroxyethylthiazole kinase: thiM (G7084_02440).
2) New starting compound: 4-Amino-5-hydroxymethyl-2-methylpyrimidine <=> 4-Amino-2-methyl-5-(phosphooxymethyl)pyrimidine. ATP + 4-Amino-5-hydroxymethyl-2-methylpyrimidine <=> ADP + 4-Amino-2-methyl-5-(phosphooxymethyl)pyrimidine (R03471, EC 2.7.1.49). Catalysed by hydroxymethylpyrimidine/phosphomethylpyrimidine kinase: thiD (G7084_02445).
3) 4-Amino-2-methyl-5-(phosphooxymethyl)pyrimidine <=> 4-Amino-5-hydroxymethyl-2-methylpyrimidine diphosphate. ATP + 4-Amino-2-methyl-5-(phosphooxymethyl)pyrimidine <=> ADP + 4-Amino-5-hydroxymethyl-2-methylpyrimidine diphosphate (R04509, EC 2.7.4.7). Catalysed by hydroxymethylpyrimidine/phosphomethylpyrimidine kinase: thiD.
4) 4-Amino-5-hydroxymethyl-2-methylpyrimidine diphosphate + 4-Methyl-5-(2-phosphooxyethyl)thiazole <=> Thiamin monophosphate. Reaction R03223. No gene is listed for this step.

## Reaction sequence 20 (genes listed for only part of it)
1) Ammonia <=> L-Glutamine. ATP + L-Glutamate + Ammonia <=> ADP + Orthophosphate + L-Glutamine (R00253, EC 6.3.1.2). Catalysed by glutamine synthetase: glnA (G7084_07300).
2) L-Glutamine <=> Carbamoyl phosphate. 2 ATP + L-Glutamine + HCO3- + H2O <=> 2 ADP + Orthophosphate + L-Glutamate + Carbamoyl phosphate (R00575, EC 6.3.5.5). Catalysed by carbamoyl-phosphate synthase large subunit: G7084_05660; carbamoyl-phosphate synthase small subunit: G7084_05665.
3) Carbamoyl phosphate <=> L-Citrulline. Carbamoyl phosphate + L-Ornithine <=> Orthophosphate + L-Citrulline (R01398, EC 2.1.3.3). Catalysed by ornithine carbamoyltransferase: argF (G7084_00665).
4) L-Citrulline <=> N-(L-Arginino)succinate. Reaction R01954. No gene is listed for this step.
5) N-(L-Arginino)succinate <=> L-Arginine. Reaction R01086. No gene is listed for this step.
6) L-Arginine <=> CO2 + Ammonia. Reaction R13308. No gene is listed for this step.

## Further reactions
Acetoacetyl-[acp] <=> (3R)-3-Hydroxybutanoyl-[acyl-carrier protein]. (3R)-3-Hydroxybutanoyl-[acyl-carrier protein] + NADP+ <=> Acetoacetyl-[acp] + NADPH + H+ (R04533, EC 1.1.1.100). Catalysed by 3-oxoacyl-[acyl-carrier protein] reductase: G7084_07270.
3-Oxohexanoyl-[acp] <=> (3R)-3-Hydroxyhexanoyl-[acyl-carrier protein]. (3R)-3-Hydroxyhexanoyl-[acyl-carrier protein] + NADP+ <=> 3-Oxohexanoyl-[acp] + NADPH + H+ (R04953, EC 1.1.1.100). Catalysed by 3-oxoacyl-[acyl-carrier protein] reductase: G7084_07270.
3-Oxooctanoyl-[acp] <=> (3R)-3-Hydroxyoctanoyl-[acyl-carrier protein]. (3R)-3-Hydroxyoctanoyl-[acyl-carrier protein] + NADP+ <=> 3-Oxooctanoyl-[acp] + NADPH + H+ (R04536, EC 1.1.1.100). Catalysed by 3-oxoacyl-[acyl-carrier protein] reductase: G7084_07270.
3-Oxodecanoyl-[acp] <=> (3R)-3-Hydroxydecanoyl-[acyl-carrier protein]. (3R)-3-Hydroxydecanoyl-[acyl-carrier protein] + NADP+ <=> 3-Oxodecanoyl-[acp] + NADPH (R04534, EC 1.1.1.100). Catalysed by 3-oxoacyl-[acyl-carrier protein] reductase: G7084_07270.
3-Oxododecanoyl-[acp] <=> (3R)-3-Hydroxydodecanoyl-[acyl-carrier protein]. (3R)-3-Hydroxydodecanoyl-[acyl-carrier protein] + NADP+ <=> 3-Oxododecanoyl-[acp] + NADPH + H+ (R04964, EC 1.1.1.100). Catalysed by 3-oxoacyl-[acyl-carrier protein] reductase: G7084_07270.
3-Oxotetradecanoyl-[acp] <=> (3R)-3-Hydroxytetradecanoyl-[acyl-carrier protein]. (3R)-3-Hydroxytetradecanoyl-[acyl-carrier protein] + NADP+ <=> 3-Oxotetradecanoyl-[acp] + NADPH + H+ (R04566, EC 1.1.1.100). Catalysed by 3-oxoacyl-[acyl-carrier protein] reductase: G7084_07270.
3-Oxohexadecanoyl-[acp] <=> (3R)-3-Hydroxypalmitoyl-[acyl-carrier protein]. (3R)-3-Hydroxypalmitoyl-[acyl-carrier protein] + NADP+ <=> 3-Oxohexadecanoyl-[acp] + NADPH + H+ (R04543, EC 1.1.1.100). Catalysed by 3-oxoacyl-[acyl-carrier protein] reductase: G7084_07270.
3-Oxohexanoyl-CoA <=> Butanoyl-CoA + Acetyl-CoA. Acetyl-CoA + Butanoyl-CoA <=> CoA + 3-Oxohexanoyl-CoA (R01177, EC 2.3.1.9). Catalysed by acetyl-CoA C-acetyltransferase: G7084_05240.
2-Hydroxymuconate <=> gamma-Oxalocrotonate (R03966, EC 5.3.2.6). Catalysed by 4-oxalocrotonate tautomerase: G7084_04365.
Acetaldehyde <=> Acetyl-CoA. Acetaldehyde + CoA + NAD+ <=> Acetyl-CoA + NADH + H+ (R00228, EC 1.2.1.10). Catalysed by acetaldehyde dehydrogenase / alcohol dehydrogenase: adhE (G7084_07930).
2-Hydroxy-5-methyl-cis,cis-muconate <=> 2-Oxo-5-methyl-cis-muconate (R05389, EC 5.3.2.6). Catalysed by 4-oxalocrotonate tautomerase: G7084_04365.
Dihydropteroate <=> Dihydrofolate. ATP + Dihydropteroate + L-Glutamate <=> ADP + Orthophosphate + Dihydrofolate (R02237, EC 6.3.2.12, 6.3.2.17). Catalysed by dihydrofolate synthase / folylpolyglutamate synthase: G7084_03210, G7084_04600.
Dihydrofolate <=> Tetrahydrofolate. Tetrahydrofolate + NAD+ <=> Dihydrofolate + NADH + H+ (R00936, EC 1.5.1.3). Catalysed by dihydrofolate reductase: G7084_05600.
Dihydrofolate <=> Tetrahydrofolate. Tetrahydrofolate + NADP+ <=> Dihydrofolate + NADPH + H+ (R00939, EC 1.5.1.3). Catalysed by dihydrofolate reductase: G7084_05600.
5'-Methylthioadenosine <=> 5-Methylthio-D-ribose. 5'-Methylthioadenosine + H2O <=> Adenine + 5-Methylthio-D-ribose (R01401, EC 3.2.2.9). Catalysed by adenosylhomocysteine nucleosidase: G7084_06310.
Aminoimidazole ribotide <=> 5-Carboxyamino-1-(5-phospho-D-ribosyl)imidazole. ATP + Aminoimidazole ribotide + HCO3- <=> ADP + Orthophosphate + 5-Carboxyamino-1-(5-phospho-D-ribosyl)imidazole (R07404, EC 6.3.4.18). Catalysed by 5-(carboxyamino)imidazole ribonucleotide synthase: G7084_06340.
1-(5'-Phosphoribosyl)-5-amino-4-(N-succinocarboxamide)-imidazole <=> 1-(5'-Phosphoribosyl)-5-amino-4-imidazolecarboxamide. 1-(5'-Phosphoribosyl)-5-amino-4-(N-succinocarboxamide)-imidazole <=> Fumarate + 1-(5'-Phosphoribosyl)-5-amino-4-imidazolecarboxamide (R04559, EC 4.3.2.2). Catalysed by adenylosuccinate lyase: G7084_05885.
D-Glycerate <=> 2-Phospho-D-glycerate. D-Glycerate + ATP <=> 2-Phospho-D-glycerate + ADP (R08572, EC 2.7.1.165). Catalysed by glycerate 2-kinase: G7084_02725.
L-Glutamate <=> L-Glutamyl-tRNA(Glu). tRNA(Glu) + L-Glutamate + ATP <=> L-Glutamyl-tRNA(Glu) + Diphosphate + AMP (R05578, EC 6.1.1.24). Catalysed by nondiscriminating glutamyl-tRNA synthetase: G7084_07380.
Glycine <=> Ammonia. Glycine + Tetrahydrofolate + NAD+ <=> 5,10-Methylenetetrahydrofolate + Ammonia + CO2 + NADH + H+ (R01221, EC 1.4.1.27). Catalysed by dihydrolipoyl dehydrogenase: lpdA (G7084_05490).
3-Ketoglutaryl-[acp] methyl ester <=> 3-Hydroxyglutaryl-[acp] methyl ester. 3-Ketoglutaryl-[acp] methyl ester + NADPH + H+ <=> 3-Hydroxyglutaryl-[acp] methyl ester + NADP+ (R10116, EC 1.1.1.100). Catalysed by 3-oxoacyl-[acyl-carrier protein] reductase: G7084_07270.
3-Ketopimeloyl-[acp] methyl ester <=> 3-Hydroxypimeloyl-[acp] methyl ester. 3-Ketopimeloyl-[acp] methyl ester + NADPH + H+ <=> 3-Hydroxypimeloyl-[acp] methyl ester + NADP+ (R10120, EC 1.1.1.100). Catalysed by 3-oxoacyl-[acyl-carrier protein] reductase: G7084_07270.
Uridine <=> alpha-D-Ribose 1-phosphate. Uridine + Orthophosphate <=> Uracil + alpha-D-Ribose 1-phosphate (R01876, EC 2.4.2.2). Catalysed by pyrimidine-nucleoside phosphorylase: G7084_07985.
5-Amino-6-(5'-phospho-D-ribitylamino)uracil <=> 5-Amino-6-(1-D-ribitylamino)uracil. 5-Amino-6-(5'-phospho-D-ribitylamino)uracil + H2O <=> 5-Amino-6-(1-D-ribitylamino)uracil + Orthophosphate (R07280, EC 3.1.3.104). Catalysed by 5-amino-6-(5-phospho-D-ribitylamino)uracil phosphatase: G7084_06515.
Riboflavin <=> FMN. ATP + Riboflavin <=> ADP + FMN (R00549, EC 2.7.1.26). Catalysed by riboflavin kinase / FMN adenylyltransferase: ribF (G7084_06085).
FMN <=> FAD. ATP + FMN <=> Diphosphate + FAD (R00161, EC 2.7.7.2). Catalysed by riboflavin kinase / FMN adenylyltransferase: ribF.
N-Acetyl-L-2-amino-6-oxopimelate <=> N6-Acetyl-LL-2,6-diaminoheptanedioate. N6-Acetyl-LL-2,6-diaminoheptanedioate + 2-Oxoglutarate <=> N-Acetyl-L-2-amino-6-oxopimelate + L-Glutamate (R04467, EC 2.6.1.-). Catalysed by aminotransferase: G7084_06605.
D-Xylulose <=> D-Xylulose 5-phosphate. ATP + D-Xylulose <=> ADP + D-Xylulose 5-phosphate (R01639, EC 2.7.1.17). Catalysed by xylulokinase: xylB (G7084_07585).
N-Succinyl-LL-2,6-diaminoheptanedioate <=> LL-2,6-Diaminoheptanedioate. N-Succinyl-LL-2,6-diaminoheptanedioate + H2O <=> Succinate + LL-2,6-Diaminoheptanedioate (R02734, EC 3.5.1.18). Catalysed by succinyl-diaminopimelate desuccinylase: G7084_00970, G7084_04995.
Nicotinate D-ribonucleotide <=> Deamino-NAD+. ATP + Nicotinate D-ribonucleotide <=> Diphosphate + Deamino-NAD+ (R03005, EC 2.7.7.18). Catalysed by nicotinate-nucleotide adenylyltransferase: G7084_06665.
Deamino-NAD+ <=> NAD+. ATP + Deamino-NAD+ + Ammonia <=> AMP + Diphosphate + NAD+ (R00189, EC 6.3.1.5). Catalysed by NAD+ synthase: nadE (G7084_01640).
Enzyme N6-(dihydrolipoyl)lysine <=> Enzyme N6-(lipoyl)lysine. Enzyme N6-(dihydrolipoyl)lysine + NAD+ <=> Enzyme N6-(lipoyl)lysine + NADH + H+ (R07618, EC 1.8.1.4). Catalysed by dihydrolipoyl dehydrogenase: lpdA.
D-Fructose 6-phosphate <=> D-Mannose 6-phosphate. D-Mannose 6-phosphate <=> D-Fructose 6-phosphate (R00772, EC 5.3.1.8). Catalysed by mannose-6-phosphate isomerase: manA (G7084_01600).
4-(Cytidine 5'-diphospho)-2-C-methyl-D-erythritol <=> 2-Phospho-4-(cytidine 5'-diphospho)-2-C-methyl-D-erythritol. 4-(Cytidine 5'-diphospho)-2-C-methyl-D-erythritol + ATP <=> 2-Phospho-4-(cytidine 5'-diphospho)-2-C-methyl-D-erythritol + ADP (R05634, EC 2.7.1.148). Catalysed by 4-diphosphocytidyl-2-C-methyl-D-erythritol kinase: G7084_07250.
Anthraniloyl-CoA <=> 2-Methylquinolin-4-ol. Anthraniloyl-CoA + 2 Malonyl-CoA <=> 2-Methylquinolin-4-ol + 3 CO2 + 3 CoA (R12049, EC 2.3.1.-). Catalysed by acyl carrier protein: acpP (G7084_04635).
Thiamin monophosphate <=> Thiamine. Thiamin monophosphate + H2O <=> Thiamine + Orthophosphate (R02135, EC 3.1.3.100). Catalysed by ribosome biogenesis GTPase / thiamine phosphate phosphatase: rsgA (G7084_04555).
Thiamine <=> Thiamin diphosphate. ATP + Thiamine <=> AMP + Thiamin diphosphate (R00619, EC 2.7.6.2). Catalysed by thiamine pyrophosphokinase: G7084_04565.
S-Adenosyl-L-homocysteine <=> S-Ribosyl-L-homocysteine. S-Adenosyl-L-homocysteine + H2O <=> S-Ribosyl-L-homocysteine + Adenine (R00194, EC 3.2.2.9). Catalysed by adenosylhomocysteine nucleosidase: G7084_06310.
Ascorbate <=> L-Ascorbate 6-phosphate. Protein N(pi)-phospho-L-histidine + Ascorbate <=> Protein histidine + L-Ascorbate 6-phosphate (R07671, EC 2.7.1.194). Catalysed by ascorbate PTS system EIIA or EIIAB component: G7084_07650; ascorbate PTS system EIIB component: G7084_07645; ascorbate PTS system EIIC component: G7084_07640.
D-Galacturonate <=> D-Tagaturonate (R01983, EC 5.3.1.12). Catalysed by glucuronate isomerase: uxaC.
L-Glutamate + L-Cysteine <=> gamma-L-Glutamyl-L-cysteine. ATP + L-Glutamate + L-Cysteine <=> ADP + Orthophosphate + gamma-L-Glutamyl-L-cysteine (R00894, EC 6.3.2.2). Catalysed by glutamate---cysteine ligase: G7084_02700.
Rhamnosyl-N-acetyl-glucosaminyl-decaprenyl diphosphate + UDP-alpha-D-galactofuranose <=> Glycolipid 3. UDP-alpha-D-galactofuranose + Rhamnosyl-N-acetyl-glucosaminyl-decaprenyl diphosphate <=> UDP + Glycolipid 3 (R12078, EC 2.4.1.287). Catalysed by rhamnopyranosyl-N-acetylglucosaminyl-diphospho-decaprenol beta-1,3/1,4-galactofuranosyltransferase: G7084_06065.
Glycolipid 3 <=> Glycolipid 4. UDP-alpha-D-galactofuranose + Glycolipid 3 <=> UDP + Glycolipid 4 (R12079, EC 2.4.1.287). Catalysed by rhamnopyranosyl-N-acetylglucosaminyl-diphospho-decaprenol beta-1,3/1,4-galactofuranosyltransferase: G7084_06065.
1D-myo-Inositol 3-phosphate <=> myo-Inositol. 1D-myo-Inositol 3-phosphate + H2O <=> myo-Inositol + Orthophosphate (R01187, EC 3.1.3.25). Catalysed by myo-inositol-1(or 4)-monophosphatase: G7084_04765.
(S)-1-Pyrroline-5-carboxylate <=> L-Proline. L-Proline + NADP+ <=> (S)-1-Pyrroline-5-carboxylate + NADPH + H+ (R01251, EC 1.5.1.2). Catalysed by pyrroline-5-carboxylate reductase: G7084_02510.
Dihydrolipoylprotein <=> Lipoylprotein. Dihydrolipoylprotein + NAD+ <=> Lipoylprotein + NADH + H+ (R03815, EC 1.8.1.4). Catalysed by dihydrolipoyl dehydrogenase: lpdA.
alpha-D-Galactose <=> alpha-D-Galactose 1-phosphate. ATP + alpha-D-Galactose <=> ADP + alpha-D-Galactose 1-phosphate (R01092, EC 2.7.1.6). Catalysed by galactokinase: G7084_03720.
1-Acyl-sn-glycerol 3-phosphate <=> Phosphatidate. Phosphatidate + CoA <=> 1-Acyl-sn-glycerol 3-phosphate + Acyl-CoA (R02241, EC 2.3.1.51). Catalysed by 1-acyl-sn-glycerol-3-phosphate acyltransferase: G7084_05955.
(S)-1-Pyrroline-5-carboxylate <=> L-Proline. L-Proline + NAD+ <=> (S)-1-Pyrroline-5-carboxylate + NADH + H+ (R01248, EC 1.5.1.2). Catalysed by pyrroline-5-carboxylate reductase: G7084_02510.
3-Phospho-D-glycerate <=> 3-Phosphonooxypyruvate. 3-Phospho-D-glycerate + NAD+ <=> 3-Phosphonooxypyruvate + NADH + H+ (R01513, EC 1.1.1.95). Catalysed by D-3-phosphoglycerate dehydrogenase / 2-oxoglutarate reductase: G7084_02560.
Phosphatidate <=> CDP-diacylglycerol. CTP + Phosphatidate <=> Diphosphate + CDP-diacylglycerol (R01799, EC 2.7.7.41). Catalysed by phosphatidate cytidylyltransferase: G7084_07180.
D-Glucose 1-phosphate <=> D-Glucose 6-phosphate (R08639, EC 5.4.2.2). Catalysed by phosphoglucomutase: G7084_04585.
UDP-N-acetyl-alpha-D-glucosamine <=> UDP-N-acetyl-D-mannosamine (R00420, EC 5.1.3.14). Catalysed by UDP-N-acetylglucosamine 2-epimerase (non-hydrolysing): wecB (G7084_05100).
D-Ribose 5-phosphate <=> 5-Phospho-alpha-D-ribose 1-diphosphate. ATP + D-Ribose 5-phosphate <=> AMP + 5-Phospho-alpha-D-ribose 1-diphosphate (R01049, EC 2.7.6.1). Catalysed by ribose-phosphate pyrophosphokinase: G7084_02265, G7084_06525.
2-Oxoadipate <=> Glutaryl-CoA. 2-Oxoadipate + CoA + NAD+ <=> Glutaryl-CoA + CO2 + NADH + H+ (R01933, EC 1.2.1.-). Catalysed by dihydrolipoyl dehydrogenase: lpdA.
3-Oxostearoyl-[acp] <=> (3R)-3-Hydroxyoctadecanoyl-[acyl-carrier protein]. 3-Oxostearoyl-[acp] + NADPH + H+ <=> (3R)-3-Hydroxyoctadecanoyl-[acyl-carrier protein] + NADP+ (R07763, EC 1.1.1.100). Catalysed by 3-oxoacyl-[acyl-carrier protein] reductase: G7084_07270.
Octanoic acid <=> [Lipoyl-carrier protein E2]-N6-octanoyl-L-lysine. ATP + Octanoic acid + Lipoyl-carrier protein E2 <=> [Lipoyl-carrier protein E2]-N6-octanoyl-L-lysine + AMP + Diphosphate (R12429, EC 6.3.1.20). Catalysed by lipoate---protein ligase: G7084_05510.
Propanoyl-CoA <=> Propanoyl phosphate. Propanoyl-CoA + Orthophosphate <=> Propanoyl phosphate + CoA (R00921, EC 2.3.1.8). Catalysed by phosphate acetyltransferase: pta.
L-Glutamate <=> L-Glutamine. L-Glutamine + H2O <=> L-Glutamate + Ammonia (R00256, EC 6.3.5.5). Catalysed by carbamoyl-phosphate synthase large subunit: G7084_05660; carbamoyl-phosphate synthase small subunit: G7084_05665.
L-Glutamate <=> D-Glutamate (R00260, EC 5.1.1.3). Catalysed by glutamate racemase: G7084_05905.

The pathway described above: Metabolic pathways - Weissella coleopterorum
KEGG pathway wco01100
Class: Pathway map
